A KEGG organism pathway
Organism: Pseudomonas putida F1 (Prokaryotes > Bacteria > other Gammaproteobacteria > Pseudomonas)
The steps and any description are KEGG's general ones. This genome's genes are matched to them by orthology.

Genes
* Pput_1349: peptidyl-prolyl cis-trans isomerase, cyclophilin type [K03767; EC 5.2.1.8]

The pathway described above: Viral life cycle - HIV-1 - Pseudomonas putida F1
KEGG pathway ppf03250
Class: Genetic Information Processing > Information processing in viruses
